One subsystem of blankName (saracardoso/Metabolic_Models), a genome-scale metabolic model of Homo sapiens: 62 reactions and 18 genes.

- dihydrobiopterin + H+ + NADH <-> NAD+ + tetrahydrobiopterin in the cytosol. MAR03925 (EC 1.5.1.34), encoded by QDPR. PMID 7317032. KEGG R01793; MetaNetX MNXR107172, MNXR97436.
- folate + NADH -> dihydrofolate + NAD+ in the cytosol. MAR04654 (EC 1.5.1.3), encoded by DHFR2 or DHFR. PMID 15153070, 1631094, 6882460. KEGG R02235; MetaNetX MNXR97399. Closed in the default model.
- dihydrofolate + H+ + NADH -> NAD+ + THF in the cytosol. MAR04332 (EC 1.5.1.3), encoded by DHFR2 or DHFR. PMID 15153070, 1631094, 6882460. KEGG R00936; MetaNetX MNXR97402. Closed in the default model.
- formaldehyde + THF -> 5,10-methylene-THF + H2O in the cytosol. MAR03972, no gene assigned. KEGG R09093. Closed in the default model.
- 5,10-methylene-THF + 2 H+ + NADPH -> 5-methyl-THF + NADP+ in the cytosol. MAR04446 (EC 1.5.1.20), encoded by MTHFR. PMID 7920641. KEGG R01224; MetaNetX MNXR101752.
- 5,10-methylene-THF + 2 H+ + NADH -> 5-methyl-THF + NAD+ in the cytosol. MAR04448 (EC 1.5.1.20), encoded by MTHFR. PMID 1119805, 2383427. KEGG R07168; MetaNetX MNXR101751.
- dihydrofolate + H+ + NADPH <-> NADP+ + THF in the cytosol. MAR04333 (EC 1.5.1.3), encoded by DHFR2 or DHFR. PMID 15153070, 16171773, 1631094, 6882460, 962851. KEGG R00939; MetaNetX MNXR97401.
- ATP + formate + THF -> 10-formyl-THF + ADP + Pi in the cytosol. MAR04338 (EC 3.5.4.9, 6.3.4.3), encoded by MTHFD1. PMID 12024029, 16171773, 3053686. KEGG R00943; MetaNetX MNXR99672.
- 10-formyl-THF + H2O + NADP+ -> CO2 + H+ + NADPH + THF in the cytosol. MAR04336 (EC 1.5.1.6), encoded by ALDH1L2 or ALDH1L1. PMID 10204077, 12065246, 2733692, 3196754. KEGG R00941; MetaNetX MNXR99670. Closed in the default model.
- 4 ATP + 4 glutamate + THF -> 4 ADP + 4 H+ + pentaglutamyl-folate(THF) + 4 Pi in the cytosol. MAR08108 (EC 6.3.2.17), encoded by FPGS. MetaNetX MNXR99625. Closed in the default model.
- ATP + glutamate + pentaglutamyl-folate(THF) -> ADP + H+ + hexaglutamyl-folate(THF) + Pi in the cytosol. MAR08109 (EC 6.3.2.17), encoded by FPGS. MetaNetX MNXR99626. Closed in the default model.
- ATP + glutamate + hexaglutamyl-folate(THF) -> ADP + H+ + heptaglutamyl-folate(THF) + Pi in the cytosol. MAR08110 (EC 6.3.2.17), encoded by FPGS. MetaNetX MNXR99627. Closed in the default model.
- 10-formyl-THF + H+ <-> 5,10-methenyl-THF + H2O in the cytosol. MAR04503 (EC 3.5.4.9), encoded by MTHFD1. PMID 12937168, 16171773, 3053686. KEGG R01655; MetaNetX MNXR101748.
- 5,10-methenyl-THF + NH3 -> 5-formiminotetrahydrofolate + H+ in the cytosol. MAR03929 (EC 4.3.1.4), encoded by FTCD. PMID 10673422, 10773664, 14697341, 15272307, 7050870. KEGG R02302; MetaNetX MNXR99667. Closed in the default model.
- 5,10-methenyl-THF + NADPH -> 5,10-methylene-THF + NADP+ in the cytosol. MAR04442 (EC 1.5.1.5), encoded by MTHFD1. PMID 12937168, 14597174, 15033905, 16171773, 23838, 3053686, 8218174. KEGG R01220; MetaNetX MNXR101749. Closed in the default model.
- 5,10-methenyl-THF + NADH -> 5,10-methylene-THF + NAD+ in the cytosol. MAR08144 (EC 1.5.1.5), encoded by MTHFD1. KEGG R01218; MetaNetX MNXR101750. Closed in the default model.
- 10-formyl-THF + 4 ATP + 4 glutamate -> 10-formyl-THF-glu(5) + 4 ADP + 4 H+ + 4 Pi in the cytosol. MAR07908 (EC 6.3.2.17), encoded by FPGS. KEGG R01654; MetaNetX MNXR99631. Closed in the default model.
- 10-formyl-THF-glu(5) + ATP + glutamate -> 10-formyl-THF-glu(6) + ADP + H+ + Pi in the cytosol. MAR07910 (EC 6.3.2.17), encoded by FPGS. MetaNetX MNXR99632. Closed in the default model.
- 10-formyl-THF-glu(6) + ATP + glutamate -> 10-formyl-THF-glu(7) + ADP + H+ + Pi in the cytosol. MAR07912 (EC 6.3.2.17), encoded by FPGS. MetaNetX MNXR99624. Closed in the default model.
- 4 ATP + dihydrofolate + 4 glutamate -> 4 ADP + 4 H+ + pentaglutamyl-folate(DHF) + 4 Pi in the cytosol. MAR08105 (EC 6.3.2.17), encoded by FPGS. MetaNetX MNXR99628. Closed in the default model.
- ATP + glutamate + pentaglutamyl-folate(DHF) -> ADP + H+ + hexaglutamyl-folate(DHF) + Pi in the cytosol. MAR08106 (EC 6.3.2.17), encoded by FPGS. MetaNetX MNXR99629. Closed in the default model.
- ATP + glutamate + hexaglutamyl-folate(DHF) -> ADP + H+ + heptaglutamyl-folate(DHF) + Pi in the cytosol. MAR08107 (EC 6.3.2.17), encoded by FPGS. MetaNetX MNXR99630. Closed in the default model.
- folate + NADPH -> dihydrofolate + NADP+ in the cytosol. MAR04655 (EC 1.5.1.3), encoded by DHFR2 or DHFR. PMID 15153070, 16171773, 1631094, 4396284, 6882460, 962851. KEGG R02236; MetaNetX MNXR97400. Closed in the default model.
- folate + NADPH -> dihydrofolate + NADP+ in the mitochondria. MAR04656 (EC 1.5.1.3), encoded by DHFR2 or DHFR. PMID 15153070, 16171773, 1631094, 4396284, 6882460, 962851. KEGG R02236; MetaNetX MNXR97400.
- dihydrofolate + H+ + NADPH <-> NADP+ + THF in the mitochondria. MAR04335 (EC 1.5.1.3), encoded by DHFR2 or DHFR. PMID 15153070, 16171773, 1631094, 6882460, 962851. KEGG R00939; MetaNetX MNXR97401.
- glycine + NAD+ + THF -> 5,10-methylene-THF + CO2 + H+ + NADH + NH3 in the mitochondria. MAR03923 (EC 1.8.1.4, 2.1.2.10), encoded by DLD and GCSH and AMT and GLDC. PMID 7916605. KEGG R01221; MetaNetX MNXR100330.
- ATP + formate + THF -> 10-formyl-THF + ADP + Pi in the mitochondria. MAR04340 (EC 3.5.4.9, 6.3.4.3), encoded by MTHFD2 or MTHFD1L or MTHFD2L. PMID 12024029, 16171773, 3053686. KEGG R00943; MetaNetX MNXR99672. Closed in the default model.
- 10-formyl-THF + H+ -> 5,10-methenyl-THF + H2O in the mitochondria. MAR04505 (EC 3.5.4.9), encoded by MTHFD2 or MTHFD1L or MTHFD2L. PMID 12937168, 16171773, 3053686. KEGG R01655; MetaNetX MNXR101748. Closed in the default model.
- 5,10-methenyl-THF + NADH -> 5,10-methylene-THF + NAD+ in the mitochondria. MAR04440 (EC 1.5.1.15), encoded by MTHFD2 or MTHFD2L. PMID 12024029, 1392622, 16171773, 3258307, 8218174. KEGG R01218; MetaNetX MNXR101750. Closed in the default model.
- 5,10-methenyl-THF + NADPH -> 5,10-methylene-THF + NADP+ in the mitochondria. MAR04444 (EC 1.5.1.5), encoded by MTHFD2 or MTHFD1 or MTHFD1L. PMID 12937168, 14597174, 15033905, 16171773, 23838, 3053686, 8218174. KEGG R01220; MetaNetX MNXR101749. Closed in the default model.
- 5,10-methenyl-THF + H2O -> 5-formyl-THF + H+ in the mitochondria. MAR04665 (EC 2.1.2.10), encoded by DLD and GCSH and AMT and GLDC. PMID 7916605. KEGG R02300; MetaNetX MNXR99614.
- 5-formyl-THF + ATP -> 5,10-methenyl-THF + ADP + Pi in the mitochondria. MAR04666 (EC 6.3.3.2), encoded by MTHFS. PMID 12207015, 12764149, 8522195. KEGG R02301; MetaNetX MNXR99668.
- 10-formyl-THF + 4 ATP + 4 glutamate -> 10-formyl-THF-glu(5) + 4 ADP + 4 H+ + 4 Pi in the mitochondria. MAR07909 (EC 6.3.2.17), encoded by FPGS. KEGG R01654; MetaNetX MNXR99631. Closed in the default model.
- 10-formyl-THF-glu(5) + ATP + glutamate -> 10-formyl-THF-glu(6) + ADP + H+ + Pi in the mitochondria. MAR07911 (EC 6.3.2.17), encoded by FPGS. MetaNetX MNXR99632. Closed in the default model.
- 10-formyl-THF-glu(6) + ATP + glutamate -> 10-formyl-THF-glu(7) + ADP + H+ + Pi in the mitochondria. MAR07913 (EC 6.3.2.17), encoded by FPGS. MetaNetX MNXR99646. Closed in the default model.
- 4 ATP + 4 glutamate + THF -> 4 ADP + 4 H+ + pentaglutamyl-folate(THF) + 4 Pi in the mitochondria. MAR08115 (EC 6.3.2.17), encoded by FPGS. MetaNetX MNXR99646. Closed in the default model.
- ATP + glutamate + pentaglutamyl-folate(THF) -> ADP + H+ + hexaglutamyl-folate(THF) + Pi in the mitochondria. MAR08116 (EC 6.3.2.17), encoded by FPGS. MetaNetX MNXR99626. Closed in the default model.
- ATP + glutamate + hexaglutamyl-folate(THF) -> ADP + H+ + heptaglutamyl-folate(THF) + Pi in the mitochondria. MAR08117 (EC 6.3.2.17), encoded by FPGS. MetaNetX MNXR99627. Closed in the default model.
- 4 ATP + dihydrofolate + 4 glutamate -> 4 ADP + 4 H+ + pentaglutamyl-folate(DHF) + 4 Pi in the mitochondria. MAR08112 (EC 6.3.2.17), encoded by FPGS. MetaNetX MNXR99628. Closed in the default model.
- ATP + glutamate + pentaglutamyl-folate(DHF) -> ADP + H+ + hexaglutamyl-folate(DHF) + Pi in the mitochondria. MAR08113 (EC 6.3.2.17), encoded by FPGS. MetaNetX MNXR99629. Closed in the default model.
- ATP + glutamate + hexaglutamyl-folate(DHF) -> ADP + H+ + heptaglutamyl-folate(DHF) + Pi in the mitochondria. MAR08114 (EC 6.3.2.17), encoded by FPGS. MetaNetX MNXR99630. Closed in the default model.
- 5-formyl-THF + glutamate -> H+ + THF + N-formyl-L-glutamate in the cytosol. MAR09726 (EC 2.1.2.5), encoded by FTCD. KEGG R03189; MetaNetX MNXR100282. Closed in the default model.
- 10-formyl-THF-glu(7) + H2O -> 10-formyl-THF-glu(6) + glutamate in the extracellular. MAR07922 (EC 3.4.19.9), encoded by GGH. Closed in the default model.
- 10-formyl-THF-glu(6) + H2O -> 10-formyl-THF-glu(5) + glutamate in the extracellular. MAR07921 (EC 3.4.19.9), encoded by GGH. Closed in the default model.
- 10-formyl-THF-glu(5) + 4 H2O -> 10-formyl-THF + 4 glutamate in the extracellular. MAR07920 (EC 3.4.19.9), encoded by GGH. Closed in the default model.
- 10-formyl-THF-glu(7) + H2O -> 10-formyl-THF-glu(6) + glutamate in the lysosome. MAR07925 (EC 3.4.19.9), encoded by GGH. Closed in the default model.
- 10-formyl-THF-glu(6) + H2O -> 10-formyl-THF-glu(5) + glutamate in the lysosome. MAR07919 (EC 3.4.19.9), encoded by GGH. Closed in the default model.
- 10-formyl-THF-glu(5) + 4 H2O -> 10-formyl-THF + 4 glutamate in the lysosome. MAR07916 (EC 3.4.19.9), encoded by GGH. Closed in the default model.
- H2O + heptaglutamyl-folate(DHF) -> glutamate + hexaglutamyl-folate(DHF) in the extracellular. MAR08139 (EC 3.4.19.9), encoded by GGH.
- H2O + hexaglutamyl-folate(DHF) -> glutamate + pentaglutamyl-folate(DHF) in the extracellular. MAR08135 (EC 3.4.19.9), encoded by GGH. Closed in the default model.
- 4 H2O + pentaglutamyl-folate(DHF) -> dihydrofolate + 4 glutamate in the extracellular. MAR08129 (EC 3.4.19.9), encoded by GGH.
- H2O + heptaglutamyl-folate(DHF) -> glutamate + hexaglutamyl-folate(DHF) in the lysosome. MAR08140 (EC 3.4.19.9), encoded by GGH. Closed in the default model.
- H2O + hexaglutamyl-folate(DHF) -> glutamate + pentaglutamyl-folate(DHF) in the lysosome. MAR08136 (EC 3.4.19.9), encoded by GGH. Closed in the default model.
- 4 H2O + pentaglutamyl-folate(DHF) -> dihydrofolate + 4 glutamate in the lysosome. MAR08130 (EC 3.4.19.9), encoded by GGH. Closed in the default model.
- H2O + heptaglutamyl-folate(THF) -> glutamate + hexaglutamyl-folate(THF) in the extracellular. MAR08141 (EC 3.4.19.9), encoded by GGH. Closed in the default model.
- H2O + hexaglutamyl-folate(THF) -> glutamate + pentaglutamyl-folate(THF) in the extracellular. MAR08137 (EC 3.4.19.9), encoded by GGH. Closed in the default model.
- 4 H2O + pentaglutamyl-folate(THF) -> 4 glutamate + THF in the extracellular. MAR08132 (EC 3.4.19.9), encoded by GGH. KEGG R04242. Closed in the default model.
- H2O + heptaglutamyl-folate(THF) -> glutamate + hexaglutamyl-folate(THF) in the lysosome. MAR08142 (EC 3.4.19.9), encoded by GGH. Closed in the default model.
- H2O + hexaglutamyl-folate(THF) -> glutamate + pentaglutamyl-folate(THF) in the lysosome. MAR08138 (EC 3.4.19.9), encoded by GGH. Closed in the default model.
- 4 H2O + pentaglutamyl-folate(THF) -> 4 glutamate + THF in the lysosome. MAR08133 (EC 3.4.19.9), encoded by GGH. KEGG R04242. Closed in the default model.
- 5-formyl-THF + ATP -> 5,10-methenyl-THF + ADP + Pi in the cytosol. MAR08143 (EC 6.3.3.2), encoded by MTHFS. KEGG R02301; MetaNetX MNXR99672.
- formate + NAD+ -> CO2 + NADH in the cytosol. MAR08758 (EC 1.5.1.6), encoded by ALDH1L2 or ALDH1L1. Rhea 15986, 15985; KEGG R00519; MetaNetX MNXR99501. Closed in the default model.

Subsystem: Folate metabolism